One subsystem of P1_D11 (Mvgnu/glyclact), a genome-scale metabolic model of an organism or community that the file does not name: 3 reactions and 5 genes.
The model file names no subsystems; reactions are grouped by the subsystem or pathway that their identifiers have in BiGG, VMH, KEGG or MetaCyc, so a group may be only a fragment of its pathway.

1. Dehydrogluconokinase, EC 2.7.1.13
   2-Dehydro-D-gluconate + ATP + 2 H+ => 6-Phospho-2-dehydro-D-gluconate + ADP  (cytosol)
   Genes: IFHBDIEI_03302

2. Phosphogluconate 2 dehydrogenase, EC 1.1.1.43
   6-Phospho-2-dehydro-D-gluconate + NADPH <=> 6-Phospho-D-gluconate + 2 H+ + NADP+  (cytosol)
   Genes: IFHBDIEI_01900

3. Gluconate 2 dehydrogenase  periplasm
   D-Gluconate [periplasm] + Ubiquinone-8 [cytosol] <=> 2-Dehydro-D-gluconate [periplasm] + Ubiquinol-8 [cytosol]
   Genes: IFHBDIEI_02288 and IFHBDIEI_02289 and IFHBDIEI_02290

Genes: IFHBDIEI_03302, IFHBDIEI_02288, IFHBDIEI_02289, IFHBDIEI_02290, IFHBDIEI_01900

Subsystem: Glycolysis